aerobic respiration II (cytochrome c) (yeast) in Blautia producta
Subsystem of YL58 (AGStecher/OMM12-Resource), a genome-scale metabolic model of Blautia producta. It holds 6 reactions and 1 gene.

reaction | equation | compartment | EC | gene rule | PMID
fumarate reductase | Fumarate + Menaquinol 8 → Succinate + Menaquinone 8 | cytosol | 1.3.5.1 | QQQ94832_1 | -
fumarate reductase complex (i.e. FRD, involved in anaerobic respiration, repressed in aerobic respiration) | Succinate + Ubiquinone-8 → Fumarate + Ubiquinol-8 | cytosol | 1.3.5.1 | - | -
fumarate reductase | Fumarate + 2-Demethylmenaquinol 8 → Succinate + 2-Demethylmenaquinone 8 | cytosol | 1.3.5.1 | QQQ94832_1 | -
Succinic dehydrogenase | Succinate + Ubiquinone-6 → Fumarate + Ubiquinol-6 | cytosol | 1.3.5.1 | - | -
succinate dehydrogenase (menaquinol 7:0 proton) | Fumarate [cytosol] + mql7 [extracellular space] ⇌ Succinate [cytosol] + Menaquinone 7 [extracellular space] | several | 1.3.5.1 | QQQ94832_1 | -
succinate dehydrogenase (methylmenaquinol 7: 0proton) | Fumarate [cytosol] + methymenaquinol 7 [extracellular space] → Succinate [cytosol] + methylmenaquinone 7 [extracellular space] | several | 1.3.5.1 | QQQ94832_1 | -